AGORA2 Streptococcus pyogenes ATCC 10782: Pentose phosphate pathway
Organism: Streptococcus pyogenes ATCC 10782
12 reactions and 13 genes.

reaction | equation | compartment | EC | gene rule | PMID
EDA_R: 2-dehydro-3-deoxy-D-gluconate-6-phosphate | 2-Dehydro-3-deoxy-D-gluconate 6-phosphate <=> Glyceraldehyde 3-phosphate + Pyruvate | cytosol | 4.1.2.14 | HMPREF0841_RS02960 and HMPREF0841_RS02960 | -
DRPAr: 2-Deoxy-D-ribose-5-phosphate acetaldehyde-lyase | 2-deoxy-D-ribose 5-phosphate(2-) <=> Acetaldehyde + Glyceraldehyde 3-phosphate | cytosol | 4.1.2.4 | HMPREF0841_RS07605 | -
TALA: Transaldolase | Glyceraldehyde 3-phosphate + Sedoheptulose 7-phosphate <=> D-Erythrose 4-phosphate + D-Fructose 6-phosphate | cytosol | 2.2.1.2 | HMPREF0841_RS08250 or HMPREF0841_RS06595 or HMPREF0841_RS07925 | -
FBA3: Sedoheptulose 1,7-bisphosphate D-glyceraldehyde-3-phosphate-lyase | Sedoheptulose 1,7-bisphosphate <=> Dihydroxyacetone phosphate + D-Erythrose 4-phosphate | cytosol | 4.1.2.13 | HMPREF0841_RS07700 | -
TKT2: Transketolase | D-Erythrose 4-phosphate + D-xylulose 5-phosphate(2-) <=> D-Fructose 6-phosphate + Glyceraldehyde 3-phosphate | cytosol | 2.2.1.1 | HMPREF0841_RS06590 | -
TKT1: Transketolase | alpha-D-Ribose 5-phosphate + D-xylulose 5-phosphate(2-) <=> Glyceraldehyde 3-phosphate + Sedoheptulose 7-phosphate | cytosol | 2.2.1.1 | HMPREF0841_RS06590 | -
PFK_3: ATPSedoheptulose 7-phosphate 1-phosphotransferase | ATP + Sedoheptulose 7-phosphate => ADP + H+ + Sedoheptulose 1,7-bisphosphate | cytosol | 2.7.1.11 | HMPREF0841_RS05140 | -
PPM: Phosphopentomutase | alpha-D-Ribose 1-phosphate <=> alpha-D-Ribose 5-phosphate | cytosol | 5.4.2.-, 5.4.2.2, 5.4.2.7 | HMPREF0841_RS03915 | -
PRPPS: Phosphoribosylpyrophosphate Synthetase | ATP + alpha-D-Ribose 5-phosphate <=> AMP + H+ + 5-Phospho-alpha-D-ribose 1-diphosphate | cytosol | 2.7.6.1 | HMPREF0841_RS00505 or HMPREF0841_RS04555 | -
RPI: Ribose-5-Phosphate Isomerase | alpha-D-Ribose 5-phosphate <=> D-ribulose 5-phosphate(2-) | cytosol | 5.3.1.6 | HMPREF0841_RS03910 | -
RPE: Ribulose 5-Phosphate 3-Epimerase | D-ribulose 5-phosphate(2-) <=> D-xylulose 5-phosphate(2-) | cytosol | 5.1.3.1 | HMPREF0841_RS01640 | -
r0570: 2-Deoxy-D-Ribose 1-Phosphate 1, 5-Phosphomutase Ec:5.4.2.7 | 2-Deoxy-D-ribose 1-phosphate <=> 2-deoxy-D-ribose 5-phosphate(2-) | cytosol | 5.4.2.7 | HMPREF0841_RS03915 | -